M_xanthus_model_V3 (BondonMickael/M_xanthus-E_coli-Predation): Tyrosine metabolism
Organism: an organism or community that the file does not name
6 reactions and 6 genes.
The model file names no subsystems; reactions are grouped by the subsystem or pathway that their identifiers have in BiGG, VMH, KEGG or MetaCyc, so a group may be only a fragment of its pathway.

1. Homogentisate:oxygen 1,2-oxidoreductase (decyclizing) (rxn01825_c), EC 1.13.11.5
   Homogentisate + O2 → 4-Maleylacetoacetate + H+  (cytosol)
   Genes: MXAN_2787

2. 4-Maleylacetoacetate cis-trans-isomerase (rxn02276_c), EC 5.2.1.2
   4-Maleylacetoacetate ⇌ Fumarylacetoacetate  (cytosol)
   Genes: MXAN_6348 and MXAN_0874

3. 4-fumarylacetoacetate fumarylhydrolase [c] (rxn00993_c), EC 3.7.1.2
   Acetoacetate + Fumarate + H+ ⇌ Fumarylacetoacetate + H2O  (cytosol)
   Genes: MXAN_6349 and MXAN_5926

4. 5-carboxymethyl-2-hydroxymuconic-semialdehyde:NAD+ oxidoreductase (rxn03055_c), EC 1.1.1.312, 1.2.1.60, 1.2.1.45
   5-Carboxymethyl-2-hydroxymuconic semialdehyde + H2O + NAD → 5-Carboxymethyl-2-hydroxymuconate + 2 H+ + NADH  (cytosol)
   Genes: MXAN_0921

5. 5-Oxopent-3-ene-1,2,5-tricarboxylate carboxy-lyase (rxn03041_c), EC 4.1.1.68
   5-Carboxy-2-oxohept-3-enedioate + H+ → 2-Hydroxyhepta-2,4-dienedioate + CO2  (cytosol)
   Genes: MXAN_5926 or MXAN_5926

6. rxn02885 (rxn02885_c), EC 5.3.3.-
   2-Hydroxyhepta-2,4-dienedioate → 2-Oxohept-3-enedioate  (cytosol)
   Genes: MXAN_5926